One subsystem of Path2Models BMID000000140273, a genome-scale metabolic model of Bacillus amyloliquefaciens TA208: 6 reactions and 13 genes.
The model assigns no subsystems; reactions are grouped by the KEGG pathway of their KEGG reaction, so a group may be only a fragment of its pathway. Arrows are two-way because the pipeline did not curate directions.

1. R07765, EC 1.3.1.93
   H(+) + NADH(2-) + (2E)-Octadecenoyl-[acp] <=> Octadecanoyl-[acyl-carrier protein] + NAD(+)  (intracellular)
   Genes: BAMTA208_11740
   KEGG R07765

2. R07764, EC 4.2.1.134
   H2O + (2E)-Octadecenoyl-[acp] <=> 3-Hydroxyoctadecanoyl-[acp]  (intracellular)
   Genes: BAMTA208_01870 or BAMTA208_18425
   KEGG R07764

3. R07763, EC 1.1.1.100
   H(+) + 3-Oxostearoyl-[acp] + NADPH <=> 3-Hydroxyoctadecanoyl-[acp] + NADP(+)  (intracellular)
   Genes: BAMTA208_07695 or BAMTA208_08700 or BAMTA208_09190 or BAMTA208_14410 or BAMTA208_17060 or BAMTA208_19070
   KEGG R07763

4. R07759, EC 1.1.1.-, 1.1.1.211, 1.1.1.330
   H(+) + 3-oxooctadecanoyl-CoA(4-) + NADPH <=> 3-hydroxyoctadecanoyl-CoA(4-) + NADP(+)  (intracellular)
   Genes: BAMTA208_07695 or BAMTA208_08700 or BAMTA208_09190 or BAMTA208_14410 or BAMTA208_17060 or BAMTA208_19070
   KEGG R07759

5. R07762, EC 2.3.1.179, 2.3.1.199, 2.3.1.41
   CO(2) + 3-Oxostearoyl-[acp] + holo-[acyl-carrier protein] <=> carboxyacetyl-[acyl-carrier protein] + palmitoyl-[acyl-carrier protein]  (intracellular)
   Genes: BAMTA208_02595 or BAMTA208_11935
   KEGG R07762

6. Palmitoyl-CoA hydrolase, EC 3.1.2.2, 3.1.2.22
   H2O + palmitoyl-CoA <=> H(+) + palmitate + CoA  (intracellular)
   Genes: BAMTA208_04820 or BAMTA208_14025
   KEGG R01274

Genes: BAMTA208_11740, BAMTA208_01870, BAMTA208_18425, BAMTA208_02595, BAMTA208_11935, BAMTA208_07695, BAMTA208_08700, BAMTA208_09190, BAMTA208_14410, BAMTA208_17060, BAMTA208_19070, BAMTA208_04820, BAMTA208_14025

Subsystem: Biosynthesis of unsaturated fatty acids